2702.435 (emmamglass/bacterialvaginosis_interactions): Reactions with no subsystem
Organism: Gardnerella vaginalis
89 reactions and 50 genes.
Identifiers like aur:HMPREF9243_1865 are KEGG genes, often of other species, which seem to stand in for this genome's matching genes.

- N-Acetylmuramoyl-Ala + H2O ⇌ N-Acetyl-D-muramoate + L-Alanine in the cytosol. N-Acetylmuramoyl-Ala amidohydrolase (EC 3.5.1.28), encoded by aur:HMPREF9243_1865 or aft:BBF96_05200 or lagl:BEN83_03485 or mcu:HMPREF0573_11206 or cth:Cthe_0605.
- 0.5 L-Asparagine + 0.05 L-Histidine + 0.05 L-Tryptophan + 0.5 L-Alanine + 0.25 L-Arginine + 0.5 L-Aspartate + 0.05 L-Cysteine + 0.25 L-Glutamine + 0.5 L-Glutamate + 0.5 Glycine + 0.5 L-Isoleucine + 0.5 L-Leucine + 0.5 L-Lysine + 0.25 L-Methionine + 0.5 L-Phenylalanine + 0.25 L-Proline + 0.5 L-Serine + 0.5 L-Threonine + 0.25 L-Tyrosine + 0.5 L-Valine + H2O + 20 ATP → Protein biosynthesis + 20 ADP + 20 Phosphate in the cytosol. Protein biosynthesis, no gene assigned.
- 0.4 Protein biosynthesis + 0.15 RNA transcription + 0.05 DNA replication + 0.05 Lipid + 0.2 Cell Wall polymer + 0.2 Cofactor Pool + 20 H2O + 20 ATP → Biomass + 20 ADP + 20 Phosphate in the cytosol. Biomass Reaction, no gene assigned.
- L-ala-L-leu + H2O ⇌ L-Alanine + L-Leucine in the cytosol. aminopeptidase (ala-leu), no gene assigned.
- Pyruvate + Ornithine ⇌ L-Alanine + L-Glutamate5-semialdehyde in the cytosol. Ornithine Ketoacid Aminotransferase (EC 2.6.1.13), no gene assigned.
- L-met-L-ala + H2O ⇌ L-Alanine + L-Methionine in the cytosol. aminopeptidase (met-ala), no gene assigned.
- L-ala-L-gln + H2O ⇌ L-Alanine + L-Glutamine in the cytosol. aminopeptidase (ala-gln), no gene assigned.
- L-ala-L-his + H2O ⇌ L-Alanine + L-Histidine in the cytosol. aminopeptidase (ala-his), no gene assigned.
- L-Glutamine + Chorismate → ABEE + Pyruvate + L-Glutamate + H+ in the cytosol. para-aminobenzoate synthetase component II, no gene assigned.
- 2-Hydroxyethyl-ThPP + Pyruvate ⇌ (2S)-2-hydroxy-2-methyl-3-oxobutanoate + TPP in the cytosol. (S)-2-Acetolactate pyruvate-lyase (carboxylating) (EC 2.2.1.6), encoded by gvh:HMPREF9231_0674.
- 2-Oxobutyrate + 2-Hydroxyethyl-ThPP ⇌ 2-Aceto-2-hydroxybutanoate + TPP in the cytosol. (S)-2-Aceto-2-hydroxybutanoate pyruvate-lyase (carboxylating) (EC 2.2.1.6), encoded by gvh:HMPREF9231_0674.
- Pyruvate + 2-Hydroxyethyl-ThPP ⇌ TPP + ALCTT in the cytosol. 2-Acetolactate pyruvate-lyase (carboxylating) (EC 2.2.1.6), encoded by gvh:HMPREF9231_0674.
- H2O + 1.5 O2 + Phosphate + Pyruvate + H+ ⇌ CO2 + 2 H2O2 + Acetylphosphate in the cytosol. Pyruvate Oxidase (2), no gene assigned.
- H2O + NH3 + Acetylphosphate + trdox ⇌ Phosphate + Glycine + H+ + trdrd in the cytosol. Acetyl-Phosphate Ammonia:Thioredoxin Disulfide Oxidoreductase(Glycine-Forming) (EC 1.21.4.2), no gene assigned.
- Glycodeoxycholate + H2O ⇌ Deoxycholate + Glycine in the cytosol. Glycodeoxycholate amidohydrolase (EC 3.5.1.24), encoded by metg:HT051_02635.
- Taurodeoxycholate + H2O ⇌ Taurine + Deoxycholate in the cytosol. Taurodeoxycholate amidohydrolase (EC 3.5.1.24), encoded by metg:HT051_02635.
- H2S2O3 + O-Acetyl-L-serine + trdrd ⇌ Acetate + H+ + Sulfite + L-Cysteine + trdox in the cytosol. O3-Acetyl-L-serine acetate-lyase (adding hydrogen sulfide) (EC 2.5.1.47, 2.5.1.49), encoded by gvh:HMPREF9231_0553 or pfla:Pflav_073950.
- 3 H2O + NADP + H2S ⇌ NADPH + 5 H+ + Sulfite in the cytosol. Hydrogen Sulfide Nadp Oxidoreductase, no gene assigned.
- Dethiobiotin + L-Cysteine → L-Alanine + 2 H+ + BIOT in the cytosol. biotin synthase (ala-L producing), no gene assigned.
- 0.005 Fe2+ + 0.005 BIOT + 0.005 PAN + 0.005 Pyridoxol + 0.005 Folate + 0.005 Nicotinamide + 0.005 ABEE + 0.005 Riboflavin + 0.005 Thiamin + 0.005 Co2+ + 0.005 Mn2+ + 0.005 Mg + 0.005 Na+ + 0.005 Ca2+ + 0.005 K+ + 0.005 Cl- + 0.005 Acetyl-CoA + 0.0005 CoA + 0.0005 FAD + 0.005 NAD + 0.005 NADH + 0.005 NADP + 0.005 NADPH + 0.005 ATP + 0.005 ADP + 0.5 Phosphate + 0.005 PPi + 0.005 GTP + 0.005 GDP → Cofactor Pool in the cytosol. Cofactor Pool, no gene assigned.
- Starch ⇌ Dextrin in the cytosol. Alpha-Amylase, Amy3, Putative / 1,4-Alpha-D-Glucan Glucanohydrolase, Putative (EC 3.2.1.1), encoded by gvg:HMPREF0421_20579 or gvg:HMPREF0421_20243.
- 1,2-Diacyl-3-O-(alpha-D-glucopyranosyl)-sn-glycerol + UDP-glucose ⇌ Glcalpha1->2Glcalpha1->3acyl2Gro + UDP in the cytosol. Udp-Glucose:1,2-Diacyl-3-O-(Alpha-D-Glucopyranosyl)-Sn-Glycerol (1->2) Glucosyltransferase (EC 2.4.1.208), encoded by fma:FMG_0874.
- H2O + NAD + UDP-glucose → UDPglucuronate + NADH + 4 H+ in the cytosol. Udp Glucose Nad 6 Oxidoreductase, encoded by sst:SSUST3_0748.
- Adenylylselenate + ATP ⇌ 3'-Phosphoadenylylselenate + ADP + H+ in the cytosol. ATP:adenylylsulfate 3'-phosphotransferase (EC 2.7.1.25), encoded by abq:ABAZ39_06030 or gak:X907_0578 or bra:BRADO1063 or pmob:HG718_01310 or rpe:RPE_1761.
- NADPH + 3'-Phosphoadenylylselenate ⇌ NADP + Adenosine 3-5-bisphosphate + H+ + Selenite in the cytosol. rxn11637, no gene assigned.
- Adenosine 3-5-bisphosphate + H2O → Phosphate + AMP in the cytosol. 3'(2'),5'-BISPHOSPHATE-NUCLEOTIDASE-RXN (EC 3.1.3.7), encoded by dal:Dalk_2742 or kst:KSMBR1_2007 or gvg:HMPREF0421_20492.
- 3 H2O + Selenide + 6 Oxidizedferredoxin ⇌ 7 H+ + Selenite + 6 Reducedferredoxin in the cytosol. Hydrogen-sulfide:ferredoxin oxidoreductase (EC 1.8.7.1), no gene assigned.
- 3 H2O + 3 NADPH + Selenide ⇌ 3 NADP + 10 H+ + Selenite in the cytosol. Hydrogen selenide:NADP+ oxidoreductase (EC 1.8.1.2), no gene assigned.
- Cyanoglycoside + H2O ⇌ Cyanohydrin + D-Glucose in the cytosol. Cyanoglycoside glucohydrolase (EC 3.2.1.21), encoded by noa:BKM31_32915.
- D-Glucose + Galactose → LACT + H2O in the cytosol. B-Galactosidase (EC 3.2.1.108, 3.2.1.23), encoded by gvh:HMPREF9231_1385 or gvg:HMPREF0421_21247 or tit:Thit_0052 or alus:STSP2_02529 or lrs:PX52LOC_03356.
- Selenomethionine + H2O + ATP ⇌ Se-Adenosylselenomethionine + Phosphate + PPi + H+ in the cytosol. Atp:L-Selenomethione S-Adenosyltransferase (EC 2.5.1.6), encoded by gvh:HMPREF9231_0802 or mcu:HMPREF0573_11248.
- 2 GTP ⇌ cdiGMP + 2 PPi + 2 H+ in the cytosol. Pled (EC 2.7.7.65), encoded by pcay:FRD00_28285 or bmx:BMS_2753 or mbu:Mbur_1899 or gba:J421_2715 or bsed:DN745_08300 or cap:CLDAP_13880.
- UDP-L-arabinofuranose ⇌ UDP-L-arabinose in the cytosol. Os03g0599800 protein (EC 5.4.99.30), encoded by lacy:A4V08_23345 or gvg:HMPREF0421_20414.
- ATP + D-Fructose ⇌ ADP + H+ + D-fructose-6-phosphate in the cytosol. Fructokinase (EC 2.7.1.1, 2.7.1.4), encoded by gvh:HMPREF9231_0350.
- Monocarboxylic acid amide + H2O ⇌ Carboxylic acid + NH3 in the cytosol. Monocarboxylic acid amide amidohydrolase (EC 3.5.1.4), encoded by vei:Veis_0353 or lagg:B0E33_10030.
- Base Q + tRNA guanine ⇌ tRNA queuine + Guanine in the cytosol. tRNA-guanine:queuine tRNA-ribosyltransferase (EC 2.4.2.29), encoded by gvh:HMPREF9231_0066.
- 14 Farnesylfarnesylgeraniol + 37 1-4-Dihydroxy-2-naphthoate ⇌ 47 2dmmq7 + 27 CO2 + 14 PPi + 135 H+ in the cytosol. R05617_c, encoded by gvh:HMPREF9231_0993.
- dTDPglucose ⇌ dTDP-galactose in the cytosol. dTDPglucose 4-epimerase (EC 5.1.3.2), encoded by con:TQ29_09885 or gvg:HMPREF0421_21174.
- Se-Adenosylselenohomocysteine + H2O ⇌ Selenohomocysteine + Adenosine in the cytosol. Se-Adenosylselenohomocysteine hydrolase (EC 3.3.1.1), encoded by gvg:HMPREF0421_20382.
- ATP + H2CO3 + Holo-[carboxylase] ⇌ Carboxybiotin-carboxyl-carrier protein + ADP + Phosphate + H+ in the cytosol. biotin carboxylase (EC 6.3.4.14), encoded by gvh:HMPREF9231_0303.
- ATP + N-Acetyl-beta-D-glucosamine ⇌ 2-acetamido-2-deoxy-1-O-phosphonato-alpha-D-glucopyranose + ADP + H+ in the cytosol. ATP:N-acetyl-D-glucosamine 1-phosphotransferase (EC 2.7.1.162), encoded by mro:MROS_1678.
- 2-Dehydro-D-galactonate + NADP ⇌ 2,5-diketo-D-gluconate + NADPH + H+ in the cytosol. 2-dehydro-L-idonate:NADP+ 5-oxidoreductase (EC 1.1.1.274), encoded by gvg:HMPREF0421_20375.
- NADP + 6-O-phosphonato-alpha-D-glucopyranose ⇌ NADPH + H+ + 6-phospho-D-glucono-1-5-lactone in the cytosol. Glucose 6-Phosphate Dehydrogenase (G6P-A) (EC 1.1.1.49), encoded by gvg:HMPREF0421_21326.
- tRNA with a 3' cytidine + CTP ⇌ tRNA with a 3' CC + PPi + H+ in the cytosol. CTP:tRNA cytidylyltransferase (EC 2.7.7.72), encoded by chu:CHU_2535.
- tRNA with a 3' CC + ATP ⇌ tRNA with a 3' CCA end + PPi + H+ in the cytosol. ATP:tRNA adenylyltransferase (EC 2.7.7.72), encoded by chu:CHU_2535.
- 1,2-Diacyl-sn-glycerol dihexadecanoyl + ATP ⇌ 1,2-dihexadecanoyl-sn-glycerol 3-phosphate + ADP in the cytosol. diacylglycerol kinase (n-C16:0) (EC 2.7.1.107), no gene assigned.
- CDP-1,2-dihexadecanoylglycerol + H2O ⇌ CMP + H+ + 1,2-dihexadecanoyl-sn-glycerol 3-phosphate in the cytosol. CDP-Diacylglycerol pyrophostatase (n-C16:0) (EC 3.6.1.26), no gene assigned.
- H2O + 1,2-dihexadecanoyl-sn-glycerol 3-phosphate ⇌ H+ + Palmitate + 2-hexadecanoyl-sn-glycerol 3-phosphate in the cytosol. Phospholipase A1 (phosphatidate, n-C16:0) (periplasm) (EC 3.1.1.32), no gene assigned.
- 2-hexadecanoyl-sn-glycerol 3-phosphate + H2O ⇌ 2 H+ + Glycerol-3-phosphate + Palmitate in the cytosol. Lysophospholipase L2 (2-acylglycerophosphotidate, n-C16:0) (EC 3.1.1.5), no gene assigned.
- CDP-1,2-ditetradecanoylglycerol + Glycerol-3-phosphate ⇌ CMP + Phosphatidylglycerophosphate ditetradecanoyl in the cytosol. Phosphatidylglycerol synthase (n-C14:0) (EC 2.7.8.5), no gene assigned.
- 0.005 Phosphatidylglycerophosphate ditetradecanoyl + 0.005 Phosphatidylglycerophosphate dihexadecanoyl + 0.005 Phosphatidylglycerol dioctadecanoyl + 0.005 Diglucosyl-1,2 dimyristoylglycerol + 0.005 Monoglucosyl-1,2 dimyristoylglycerol + 0.005 Diglucosyl-1,2 dipalmitoylglycerol + 0.005 Monoglucosyl-1,2 dipalmitoylglycerol → Lipid in the cytosol. Lipid composition, no gene assigned.
- CDP-1,2-dihexadecanoylglycerol + Glycerol-3-phosphate ⇌ CMP + Phosphatidylglycerophosphate dihexadecanoyl in the cytosol. Phosphatidylglycerol synthase (n-C16:0) (EC 2.7.8.5), no gene assigned.
- Glycerol-3-phosphate + Myristoyl-ACP ⇌ 1-tetradecanoyl-sn-glycerol 3-phosphate + ACP in the cytosol. glycerol-3-phosphate acyltransferase (C14:0) (EC 2.3.1.15), no gene assigned.
- 1-tetradecanoyl-sn-glycerol 3-phosphate + H+ + Myristoyl-ACP ⇌ 1,2-ditetradecanoyl-sn-glycerol 3-phosphate + ACP in the cytosol. 1-tetradecanoyl-sn-glycerol 3-phosphate O-acyltransferase (n-C14:0) (EC 2.3.1.51), no gene assigned.
- CDP-1,2-ditetradecanoylglycerol + H2O ⇌ 1,2-ditetradecanoyl-sn-glycerol 3-phosphate + CMP + H+ in the cytosol. CDP-Diacylglycerol pyrophostatase (n-C14:0) (EC 3.6.1.26), no gene assigned.
- ATP + 1,2-Diacyl-sn-glycerol ditetradecanoyl ⇌ ADP + 1,2-ditetradecanoyl-sn-glycerol 3-phosphate in the cytosol. diacylglycerol kinase (n-C14:0) (EC 2.7.1.107), no gene assigned.
- UTP + Sedoheptulose7-phosphate ⇌ UDP + H+ + Sedoheptulose 1,7-bisphosphate in the cytosol. UTP:Sedoheptulose 7-phosphate 1-phosphotransferase (EC 2.7.1.11), no gene assigned.
- L-Prolinylglycine + H2O → Glycine + 2 H+ + L-Proline in the cytosol. aminopeptidase (pro-gly) (EC 3.4.11.2), no gene assigned.
- H2O + CoA → Adenosine 3-5-bisphosphate + 2 H+ + Phosphopantetheine in the cytosol. acyl carrier protein synthase, mitochondrial, no gene assigned.
- L-alanine-D-glutamate-meso-2,6-diaminoheptanedioate-D-alanine + ATP + UDP-MurNAc ⇌ UDP-N-acetylmuramoyl-L-alanyl-D-gamma-glutamyl-meso-2,6-diaminopimelate-D-alanine + ADP + Phosphate + H+ in the cytosol. UDP-N-acetylmuramate:L-alanyl-gamma-D-glutamyl-meso-diaminopimelate-D-alanine ligase, no gene assigned.
- UDP-N-acetylmuramoyl-L-alanyl-D-gamma-glutamyl-meso-2,6-diaminopimelate-D-alanine + H2O ⇌ D-Alanine + UDP-N-acetylmuramoyl-L-alanyl-D-gamma-glutamyl-meso-2-6-diaminopimelate in the cytosol. UDP-N-acetylmuramoyl-L-alanyl-D-gamma-glutamyl-meso-2,6-diaminopimelate-D-alanine L,D-carboxypeptidase, no gene assigned.
- tetracosanoate + ATP + CoA → Lignoceroyl-CoA + PPi + AMP + H+ in the cytosol. fatty-acid--CoA ligase (n-C24:0), peroxisomal, no gene assigned.
- 3 H2O + 3 NAD + 3 O2 + 3 CoA + Lignoceroyl-CoA ⇌ 3 NADH + 3 Acetyl-CoA + 3 H2O2 + 3 H+ + strcoa in the cytosol. fatty acid oxidation (tetradecansoyl-CoA), peroxisomal, no gene assigned.
- Tetradecenoyl-CoA + 6 H2O + 6 NAD + 5 O2 + 6 CoA ⇌ 6 NADH + 7 Acetyl-CoA + 5 H2O2 + 7 H+ in the cytosol. Fatty acid oxidation (double bond on odd num. carbon), peroxisomal, no gene assigned.
- Undecaprenyl-diphospho-N-acetylmuramoyl-(N-acetylglucosamine)-L-alanyl-gamma-D-glutamyl-L-lysyl-D-alanyl-D-alanine + Undecaprenyl-diphospho-N-acetylmuramoyl--N-acetylglucosamine-L-ala-D-glu-meso-2-6-diaminopimeloyl-D-ala-D-ala + 4 ATP + H2O → generic peptidoglycan (mass) + Bactoprenyl diphosphate + 0.5 D-Alanine + 4 ADP + 4 Phosphate in the cytosol. Peptidoglycan synthesis, no gene assigned.
- (E,E,E,E,E,E,E,Z,Z) Decaprenyl diphosphate + Isopentenyldiphosphate ⇌ PPi + H+ + Bactoprenyl diphosphate in the cytosol. undecaprenyl-diphosphate synthase, no gene assigned.
- 0.05 Teichoic acid + 1.5 generic peptidoglycan (mass) → Cell Wall polymer in the cytosol. Gram positive cell wall biosynthesis, no gene assigned.
- 0.5 CTP + 0.5 UTP + 2 ATP + 0.5 GTP + H2O → RNA transcription + 2 ADP + 2 Phosphate + PPi in the cytosol. RNA transcription, no gene assigned.
- Fructoselysine 6-phosphate + H2O ⇌ L-Lysine + D-glucose-6-phosphate in the cytosol. rxn11511 (EC 3.5.-.-), no gene assigned.
- 3 O2 + 6 H+ + ProtoporphyrinogenIX ⇌ 6 H2O + Protoporphyrin in the cytosol. Protoporphyrinogen oxidase (EC 1.3.3.4), no gene assigned.
- ProtoporphyrinogenIX ⇌ 6 H+ + Protoporphyrin in the cytosol. protoporphyrinogen oxidase anaerobic, no gene assigned.
- ADP + GTP + H+ ⇌ H2O + Phosphate + AppppA in the cytosol. 5',5'''-P-1,P-4-tetraphosphate phosphorylase, no gene assigned.
- dATP + 0.5 dCTP + TTP + 0.5 dGTP + 4 ATP + H2O → DNA replication + 4 ADP + 4 Phosphate + PPi in the cytosol. DNA replication, no gene assigned.
- UDP-glucose + 1,2-Diacyl-sn-glycerol dihexadecanoyl ⇌ UDP + Monoglucosyl-1,2 dipalmitoylglycerol in the cytosol. palmitoyl-UDP-glucosyltransferase (monoglucosyl), no gene assigned.
- Monoglucosyl-1,2 dipalmitoylglycerol + UDP-glucose ⇌ Diglucosyl-1,2 dipalmitoylglycerol + UDP in the cytosol. palmitoyl-UDP-glucosyltransferase (diglucosyl), no gene assigned.
- CDPglycerol + N-Acetyl-beta-D-mannosaminyl-1,4-N-acetyl-D- glucosaminyldiphosphoundecaprenol → Teichoic acid + CMP in the cytosol. Teichoic acid biosynthesis, no gene assigned.
- 1,2-Diacyl-sn-glycerol ditetradecanoyl + UDP-glucose ⇌ UDP + Monoglucosyl-1,2 dimyristoylglycerol in the cytosol. myristoyl-UDP-glucosyltransferase (monoglucosyl), no gene assigned.
- UDP-glucose + Monoglucosyl-1,2 dimyristoylglycerol ⇌ UDP + Diglucosyl-1,2 dimyristoylglycerol in the cytosol. myristoyl-UDP-glucosyltransferase (diglucosyl), no gene assigned.
- H+ + 5 PRPP + 3 Quinolinate → 6 PPi + 13 CO + 3 Nicotinate ribonucleotide in the cytosol. Nicotinate Nucleotide Pyrophosphate Phosphoribosyltransferase Carboxylating, no gene assigned.
- 3 Na+ [extracellular] + H2O [extracellular] + ATP [cytosol] + 2 K+ [extracellular] ⇌ 3 Na+ [cytosol] + ADP [cytosol] + Phosphate [cytosol] + H+ [cytosol] + 2 K+ [cytosol]. Sodium Pump (EC 3.6.3.9, 7.2.2.l), no gene assigned.
- 7 Isopentenyldiphosphate + Farnesyldiphosphate ⇌ 7 PPi + 7 H+ + (E,E,E,E,E,E,E,Z,Z) Decaprenyl diphosphate in the cytosol. Decaprenyl diphosphate synthase, no gene assigned.
- H2O + Phosphatidylglycerol dioctadecanoyl ⇌ H+ + ocdca + 2-Acyl-sn-glycero-3-phosphoglycerol octadecanoyl in the cytosol. Phospholipase A1 (phosphatidylglycerol, n-C18:0) (periplasm) (EC 3.1.1.32), no gene assigned.
- 2-Acyl-sn-glycero-3-phosphoglycerol octadecanoyl + H2O ⇌ H+ + ocdca + Glycerophosphoglycerol in the cytosol. Lysophospholipase L2 (2-acylglycerophosphoglycerol, n-C18:0) (EC 3.1.1.5), no gene assigned.
- ATP + NH3 + L-Aspartate → L-Asparagine + ADP + Phosphate + H+ in the cytosol. L-Aspartate:ammonia ligase (ADP-forming) (EC 6.3.1.4), no gene assigned.
- Isopentenyldiphosphate + Farnesylfarnesylgeraniol → Solanesyl diphosphate + PPi + H+ in the cytosol. (E)-Octaprenyl-Diphosphate:Isopentenyl-Diphosphate Octaprenyltranstransferase (EC 2.5.1.-, 2.5.1.84, 2.5.1.85), no gene assigned.
- Solanesyl diphosphate + Isopentenyldiphosphate → PPi + H+ + (2E,6E,10E,14E,18E,22E,26E,30E,34E)-3,7,11,15,19,23,27,31,35,39-decamethyltetraconta-2,6,10,14,18,22,26,30,34,38-decaen-1-yl diphosphate in the cytosol. OPPSYN-RXN (EC 2.5.1.-), no gene assigned.
- (2E,6E,10E,14E,18E,22E,26E,30E,34E)-3,7,11,15,19,23,27,31,35,39-decamethyltetraconta-2,6,10,14,18,22,26,30,34,38-decaen-1-yl diphosphate + Isopentenyldiphosphate → PPi + H+ + Bactoprenyl diphosphate in the cytosol. undecaprenyl-diphosphate synthase, no gene assigned.
- 2 Oxidized-ferredoxins + NAD + 2 Formate ⇌ 2 Reduced-ferredoxins + NADH + 2 CO2 + H+ in the cytosol. rxn41785_c (EC 1.17.1.11), no gene assigned.
- 40 H2O + 40 ATP + N2 + 12 Reduced-ferredoxins ⇌ 40 ADP + 40 Phosphate + 2 NH3 + 26 H+ + 3 H2 + 12 Oxidized-ferredoxins in the cytosol. rxn41598_c (EC 1.18.6.2), no gene assigned.

Genes: gvh:HMPREF9231_1385, gvg:HMPREF0421_21247, tit:Thit_0052, alus:STSP2_02529, lrs:PX52LOC_03356, dal:Dalk_2742, kst:KSMBR1_2007, gvg:HMPREF0421_20492, aur:HMPREF9243_1865, aft:BBF96_05200, lagl:BEN83_03485, mcu:HMPREF0573_11206, cth:Cthe_0605, gvg:HMPREF0421_20579, gvg:HMPREF0421_20243, fma:FMG_0874, sst:SSUST3_0748, abq:ABAZ39_06030, gak:X907_0578, bra:BRADO1063, pmob:HG718_01310, rpe:RPE_1761, noa:BKM31_32915, gvh:HMPREF9231_0802, mcu:HMPREF0573_11248, pcay:FRD00_28285, bmx:BMS_2753, mbu:Mbur_1899, gba:J421_2715, bsed:DN745_08300, cap:CLDAP_13880, gvh:HMPREF9231_0674, lacy:A4V08_23345, gvg:HMPREF0421_20414, gvh:HMPREF9231_0350, vei:Veis_0353, lagg:B0E33_10030, gvh:HMPREF9231_0066, metg:HT051_02635, gvh:HMPREF9231_0993, con:TQ29_09885, gvg:HMPREF0421_21174, gvg:HMPREF0421_20382, gvh:HMPREF9231_0303, mro:MROS_1678, gvg:HMPREF0421_20375, gvh:HMPREF9231_0553, pfla:Pflav_073950, gvg:HMPREF0421_21326, chu:CHU_2535